Propanoate metabolism in Homo sapiens
Subsystem of blankName (saracardoso/Metabolic_Models), a genome-scale metabolic model of Homo sapiens. It holds 21 reactions and 45 genes.

1. MAR00153, EC 6.2.1.17, 6.2.1.1, 3.1.2.2
   ATP + CoA + propanoate => AMP + PPi + propanoyl-CoA  (cytosol)
   Genes: ACSS3 or ACSS2 or ACSS1
   Evidence: PMID 11013297, 11013297, 10843999, 11150295, 1924964, 2009071, 7341659 Closed in the default model.

2. MAR04331, EC 6.2.1.17, 6.2.1.1
   AMP + H+ + propanoyl-CoA => CoA + propinol adenylate  (cytosol)
   Genes: ACSS3 or ACSS2 or ACSS1
   Evidence: PMID 10843999, 1924964, 2009071, 2884217, 7341659 Closed in the default model.

3. MAR08078
   H2O + OAA + propanoyl-CoA => 2-methylcitrate + CoA + H+  (cytosol)

4. MAR03800, EC 1.2.7.2
   2-oxobutyrate + CoA + NAD+ => CO2 + NADH + propanoyl-CoA  (mitochondria)
   Genes: BCKDHB and DLD and DBT and BCKDHA
   Evidence: PMID 2649080, 283398, 3718468, 9381974

5. MAR03212, EC 1.3.99.3
   FAD + propanoyl-CoA => acrylyl-CoA + FADH2  (mitochondria)
   Genes: ACAD10 or ACADM or ACADS or ACAD8 or ACAD9 or ACADSB or ACAD11

6. MAR03797, EC 6.2.1.17
   AMP + PPi + propanoyl-CoA => ATP + CoA + propanoate  (mitochondria)
   Genes: ACSS3 or ACSS2 or ACSS1
   Evidence: PMID 10843999, 11150295, 1924964, 2009071, 7341659 Closed in the default model.

7. MAR04460, EC 6.2.1.1, 6.2.1.17
   ATP + H+ + propanoate => PPi + propinol adenylate  (mitochondria)
   Genes: ACSS3 or ACSS2 or ACSS1
   Evidence: PMID 10843999, 1924964, 2009071, 2884217, 7341659 Closed in the default model.

8. Formation of 2-Methyl-3-Oxo-Valeryl Coa (MAR11486), EC 2.3.1.9
   2 propanoyl-CoA <=> CoA + 2-Methyl-3-Oxo-Valeryl Coenzyme A  (mitochondria)
   Genes: ACAT1

9. Formation of 2-Methyl-3-Oxo-Valerate (MAR11487)
   H2O + 2-Methyl-3-Oxo-Valeryl Coenzyme A => CoA + H+ + 2-Methyl-3-Oxo-Valerate  (mitochondria)

10. MAR04105, EC 4.1.1.9
   H+ + malonyl-CoA => acetyl-CoA + CO2  (cytosol)
   Genes: MLYCD
   Evidence: PMID 101148, 10455107, 15003260, 4180063, 4731972, 5578610, 9869665

11. MAR04106, EC 4.1.1.9
   H+ + malonyl-CoA => acetyl-CoA + CO2  (mitochondria)
   Genes: MLYCD
   Evidence: PMID 101148, 10455107, 15003260, 4180063, 4731972, 5578610, 9869665

12. MAR04107, EC 4.1.1.9
   H+ + malonyl-CoA => acetyl-CoA + CO2  (peroxisome)
   Genes: MLYCD
   Evidence: PMID 101148, 10455107, 15003260, 4180063, 4731972, 5578610, 9869665

13. MAR04459, EC 6.2.1.1, 6.2.1.17
   ATP + H+ + propanoate => PPi + propinol adenylate  (cytosol)
   Genes: ACSS3 or ACSS2 or ACSS1
   Evidence: PMID 10843999, 1924964, 2009071, 2884217, 7341659 Closed in the default model.

14. MAR04464, EC 4.1.1.4
   acetoacetate + H+ => acetone + CO2  (mitochondria)
   Evidence: PMID 4076528, 4624981, 963888

15. MAR04741, EC 3.1.2.4
   3-hydroxypropionyl-CoA + H2O => CoA + H+ + hydracrylate  (mitochondria)
   Genes: HIBCH
   Evidence: PMID 10989434, 8188708, 8824301

16. MAR04497, EC 1.1.1.59
   hydracrylate + NAD+ => 3-oxopropanoate + H+ + NADH  (mitochondria)
   Genes: DHCR24
   Evidence: PMID 13672942

17. MAR04282, EC 1.2.1.18, 1.2.1.27
   3-oxopropanoate + CoA + NAD+ => acetyl-CoA + CO2 + NADH  (mitochondria)
   Genes: ALDH6A1
   Evidence: PMID 10989432, 1527093, 2768248, 4285894

18. MAR09803
   2 H+ + malonyl-CoA + NADPH => H2O + NADP+ + 3-oxopropionyl-CoA  (mitochondria) Closed in the default model.

19. MAR09804, EC 1.1.1.-
   3-hydroxypropionyl-CoA + NADP+ => H+ + NADPH + 3-oxopropionyl-CoA  (mitochondria)
   Genes: HSD17B14 or HSD3B7 or DHRS2 or HTATIP2 or RDH10 or MDH1B or RDH12 or CBR4 or CTBP1 or RDH13 or BDH2 or HSD11B1L or SDR9C7 or SDR16C5 or HSD11B2 or SDR42E2 or SDR42E1 or WWOX or AKR1C1 or ADH5 or AKR1B10 or HSD17B11 or AKR1C4 or HSD17B8 or AKR1B15 or RDH14 Closed in the default model.

20. Acetate Coenzyme A Ligase (ADP-Forming) (MAR11394), EC 6.2.1.13
   ATP + CoA + propanoate => ADP + Pi + propanoyl-CoA  (cytosol)
   Genes: ACSS2
   Evidence: PMID 10843999

21. Formation of 2-Methyl-3-Hydroxy-Valerate (MAR11489)
   H+ + NADH + 2-Methyl-3-Oxo-Valerate <=> NAD+ + 2-Methyl-3-Hydroxy-Valerate  (cytosol)

Genes: ACSS3, ACSS2, ACSS1, ACAD10, ACADM, ACADS, ACAD8, ACAD9, ACADSB, ACAD11, BCKDHB, DLD, DBT, BCKDHA, MLYCD, ALDH6A1, DHCR24, HIBCH, HSD17B14, HSD3B7, DHRS2, HTATIP2, RDH10, MDH1B, RDH12, CBR4, CTBP1, RDH13, BDH2, HSD11B1L, SDR9C7, SDR16C5, HSD11B2, SDR42E2, SDR42E1, WWOX, AKR1C1, ADH5, AKR1B10, HSD17B11, AKR1C4, HSD17B8, AKR1B15, RDH14, ACAT1